AGORA 1.03 Afipia birgiae 34632: CoA synthesis
Organism: Afipia birgiae 34632
12 reactions and 15 genes.

reaction | equation | compartment | EC | gene rule | PMID
acyl-carrier protein synthase | apoprotein + CoA → acyl carrier protein + H+ + adenosine 3,5-bismonophosphate(4-) | cytosol | 2.7.8.7 | g.25402.CDS.1507 or g.25402.CDS.3634 | -
ATP:Pantothenate 4-Phosphotransferase | ATP + pantetheine ⇌ ADP + H+ + Pantetheine 4-phosphate | cytosol | - | g.25402.CDS.4091 | -
Phosphopantetheine Adenylyltransferase (Ec 2.7.7.3) | ATP + H+ + Pantetheine 4-phosphate → Dephospho-CoA + Diphosphate | cytosol | - | 1197906.5.peg.1932 | -
Dephospho Coenzyme A Kinase | ATP + Dephospho-CoA → ADP + CoA + H+ | cytosol | 2.7.1.24 | 1197906.5.peg.4198 | -
2 dehydropantoate formaldehyde lyase 3 methyl 2 oxobutanoate forming | 2-Dehydropantoate ⇌ 3-methyl-2-oxobutanoate + formaldehyde | cytosol | - | g.25402.CDS.4292 | -
3-methyl-2-oxobutanoate hydroxymethyltransferase | 3-methyl-2-oxobutanoate + H2O + 5,10-Methylenetetrahydrofolate → 2-Dehydropantoate + 5,6,7,8-Tetrahydrofolate | cytosol | 2.1.2.11 | 1197906.5.peg.2354 | -
2 dehydropantoate 2 reductase | 2-Dehydropantoate + H+ + NADPH ⇌ NADP+ + (R)-Pantoate | cytosol | - | 1197906.5.peg.3 or 1197906.5.peg.3453 or 1197906.5.peg.4160 or 1197906.5.peg.4624 | -
pantothenate synthase | beta-alanine + ATP + (R)-Pantoate → AMP + H+ + (R)-Pantothenate + Diphosphate | cytosol | 6.3.2.1 | 1197906.5.peg.1583 | -
Pantothenate Kinase | ATP + (R)-Pantothenate → D-4-Phosphopantothenate + ADP + H+ | cytosol | 2.7.1.33 | 1197906.5.peg.4213 | -
Phosphopantothenate-Cysteine Ligase | D-4-Phosphopantothenate + ATP + L-cysteine → N-((R)-4-Phosphopantothenoyl)-L-cysteine + AMP + H+ + Diphosphate | cytosol | 6.3.2, 6.3.2.5 | 1197906.5.peg.4029 | -
Phosphopantothenoylcysteine Decarboxylase | N-((R)-4-Phosphopantothenoyl)-L-cysteine + H+ → CO2 + Pantetheine 4-phosphate | cytosol | 4.1.1.36 | 1197906.5.peg.4029 | -
(R)-4-Phosphopantothenate:L-Cysteine Ligase Ec:6.3.2.5 | D-4-Phosphopantothenate + CTP + L-cysteine → N-((R)-4-Phosphopantothenoyl)-L-cysteine + CMP + H+ + Diphosphate | cytosol | - | g.25402.CDS.4885 | -